A KEGG organism pathway
Organism: Burkholderia multivorans ATCC 17616 (JGI) (Prokaryotes > Bacteria > Betaproteobacteria > Burkholderia)
Derived from the reference map by orthology, which does not show that the pathway is active here.

[Reactions]
1D-myo-Inositol 3-phosphate => myo-Inositol. 1D-myo-Inositol 3-phosphate + H2O <=> myo-Inositol + Orthophosphate (R01187, EC 3.1.3.25). Catalysed by myo-inositol-1(or 4)-monophosphatase: Bmul_1196.
1-Phosphatidyl-D-myo-inositol => Inositol 1-phosphate. 1-Phosphatidyl-D-myo-inositol + H2O <=> Inositol 1-phosphate + 1,2-Diacyl-sn-glycerol (R03332, EC 3.1.4.3). Catalysed by phospholipase C: Bmul_3271, Bmul_4272, Bmul_6095, Bmul_2951, Bmul_2139.
Inositol 1-phosphate => myo-Inositol. Inositol 1-phosphate + H2O <=> myo-Inositol + Orthophosphate (R01185, EC 3.1.3.25). Catalysed by myo-inositol-1(or 4)-monophosphatase: Bmul_1196.
myo-Inositol <=> 2,4,6/3,5-Pentahydroxycyclohexanone. myo-Inositol + NAD+ <=> 2,4,6/3,5-Pentahydroxycyclohexanone + NADH + H+ (R01183, EC 1.1.1.18). Catalysed by myo-inositol 2-dehydrogenase / D-chiro-inositol 1-dehydrogenase: Bmul_1887, Bmul_0611.
2,4,6/3,5-Pentahydroxycyclohexanone <=> 3D-3,5/4-Trihydroxycyclohexane-1,2-dione. 2,4,6/3,5-Pentahydroxycyclohexanone <=> 3D-3,5/4-Trihydroxycyclohexane-1,2-dione + H2O (R02782, EC 4.2.1.44). Catalysed by inosose dehydratase: Bmul_1894, Bmul_1886.
3D-3,5/4-Trihydroxycyclohexane-1,2-dione => 5-Deoxy-D-glucuronate. 3D-3,5/4-Trihydroxycyclohexane-1,2-dione + H2O <=> 5-Deoxy-D-glucuronate (R08603, EC 3.7.1.22). Catalysed by 3D-(3,5/4)-trihydroxycyclohexane-1,2-dione acylhydrolase (decyclizing): Bmul_1893.
5-Deoxy-D-glucuronate <=> 2-Deoxy-5-keto-D-gluconic acid (R08503, EC 5.3.1.30). Catalysed by 5-deoxy-glucuronate isomerase: Bmul_1895.
2-Deoxy-5-keto-D-gluconic acid => 2-Deoxy-5-keto-D-gluconic acid 6-phosphate. 2-Deoxy-5-keto-D-gluconic acid + ATP <=> 2-Deoxy-5-keto-D-gluconic acid 6-phosphate + ADP (R05661, EC 2.7.1.92). Catalysed by 5-dehydro-2-deoxygluconokinase: Bmul_1892.
3-Oxopropanoate => Acetyl-CoA. 3-Oxopropanoate + CoA + NAD+ <=> Acetyl-CoA + CO2 + NADH + H+ (R00705, EC 1.2.1.18, 1.2.1.27). Catalysed by malonate-semialdehyde dehydrogenase (acetylating) / methylmalonate-semialdehyde dehydrogenase: Bmul_3658, Bmul_4293, Bmul_1883, Bmul_4542.
3-Oxopropanoate => Acetyl-CoA. 3-Oxopropanoate + CoA + NADP+ <=> Acetyl-CoA + CO2 + NADPH + H+ (R00706, EC 1.2.1.18). Catalysed by malonate-semialdehyde dehydrogenase (acetylating) / methylmalonate-semialdehyde dehydrogenase: Bmul_3658, Bmul_4293, Bmul_1883, Bmul_4542.
Glycerone phosphate => D-Glyceraldehyde 3-phosphate. D-Glyceraldehyde 3-phosphate <=> Glycerone phosphate (R01015, EC 5.3.1.1). Catalysed by triosephosphate isomerase (TIM): Bmul_1026.
myo-Inositol 4-phosphate => myo-Inositol. myo-Inositol 4-phosphate + H2O <=> myo-Inositol + Orthophosphate (R01186, EC 3.1.3.25). Catalysed by myo-inositol-1(or 4)-monophosphatase: Bmul_1196.
1D-chiro-Inositol <=> 1-Keto-D-chiro-inositol. 1D-chiro-Inositol + NAD+ <=> 1-Keto-D-chiro-inositol + NADH + H+ (R09951, EC 1.1.1.369). Catalysed by myo-inositol 2-dehydrogenase / D-chiro-inositol 1-dehydrogenase: Bmul_1887, Bmul_0611.
1-Keto-D-chiro-inositol <=> 2,4,6/3,5-Pentahydroxycyclohexanone (R09952, EC 5.3.99.11). Catalysed by 2-keto-myo-inositol isomerase: Bmul_0612.

[Other genes on the map]
Bmul_4632: phosphoesterase [K21302; EC 3.1.3.64]

This pathway is Inositol phosphate metabolism - Burkholderia multivorans ATCC 17616 (JGI).
KEGG pathway bmu00562
Class: Metabolism > Carbohydrate metabolism
